One subsystem of Path2Models BMID000000140593, a genome-scale metabolic model of Pusillimonas sp. (strain T7-7): 7 reactions and 8 genes.
The model assigns no subsystems; reactions are grouped by the KEGG pathway of their KEGG reaction, so a group may be only a fragment of its pathway. Arrows are two-way because the pipeline did not curate directions.

reaction | equation | compartment | EC | gene rule | PMID
5,10-Methylenetetrahydrofolate:glycine hydroxymethyltransferase | (6R)-5,10-methylenetetrahydrofolate + H2O + glycine <=> L-serine + (6S)-5,6,7,8-tetrahydrofolate | intracellular | 2.1.2.1 | PT7_3541 or PT7_2155 | -
alpha-Aminopropiononitrile aminohydrolase | H(+) + 2 H2O + alpha-aminopropionitrile <=> NH4(+) + alanine | intracellular | 3.5.5.1 | PT7_1546 | -
L-Asparagine amidohydrolase | NH4(+) + L-aspartate(1-) <=> L-asparagine zwitterion + H2O | intracellular | 3.5.1.1, 3.5.1.38, 3.5.5.4 | PT7_2599 or PT7_2135 or PT7_3216 | -
L-aspartate:ammonia ligase (AMP-forming) | H(+) + diphosphate(3-) + AMP + L-asparagine zwitterion <=> NH4(+) + ATP + L-aspartate(1-) | intracellular | 6.3.1.1, 6.3.5.4 | PT7_2135 or PT7_2599 or PT7_3216 | -
gamma-Amino-gamma-cyanobutanoate aminohydrolase | 2 H2O + gamma-Amino-gamma-cyanobutanoate <=> NH4(+) + glutamate(1-) | intracellular | 3.5.5.1 | PT7_1546 | -
(5-Glutamyl)-peptide:amino-acid 5-glutamyltransferase | H2O + gamma-Glutamyl-beta-cyanoalanine <=> H(+) + 3-cyano-L-alaninate + L-glutamate | intracellular | 2.3.2.2 | PT7_2036 or PT7_2114 | -
gamma-Glutamyl-beta-aminopropiononitrile amidohydrolase | H2O + gamma-glutamyl-beta-aminopropiononitrile <=> β-aminopropionitrile + L-glutamate | intracellular | 2.3.2.2 | PT7_2036 or PT7_2114 | -

Subsystem: Cyanoamino acid metabolism